A KEGG organism pathway
Organism: Marinobacter sp. Arc7-DN-1 (Prokaryotes > Bacteria > other Gammaproteobacteria > Marinobacter)
The steps and any description are KEGG's general ones. This genome's genes are matched to them by orthology.

Reaction sequence 1:
Step 1: Acetyl-[acyl-carrier protein] + Malonyl-[acyl-carrier protein] => Acetoacetyl-[acp]. Acetyl-[acyl-carrier protein] + Malonyl-[acyl-carrier protein] <=> Acetoacetyl-[acp] + CO2 + Acyl-carrier protein (R04355, EC 2.3.1.179, 2.3.1.41). Catalysed by 3-oxoacyl-[acyl-carrier-protein] synthase I: D0851_08905, D0851_17225; 3-oxoacyl-[acyl-carrier-protein] synthase II: fabF (D0851_04285).
Step 2: Acetoacetyl-[acp] => (3R)-3-Hydroxybutanoyl-[acyl-carrier protein]. (3R)-3-Hydroxybutanoyl-[acyl-carrier protein] + NADP+ <=> Acetoacetyl-[acp] + NADPH + H+ (R04533, EC 1.1.1.100). Catalysed by 3-oxoacyl-[acyl-carrier protein] reductase: fabG (D0851_04295), D0851_05030, D0851_05125.
Step 3: (3R)-3-Hydroxybutanoyl-[acyl-carrier protein] => But-2-enoyl-[acyl-carrier protein]. (3R)-3-Hydroxybutanoyl-[acyl-carrier protein] <=> But-2-enoyl-[acyl-carrier protein] + H2O (R04428, EC 4.2.1.59). Catalysed by 3-hydroxyacyl-[acyl-carrier protein] dehydratase / trans-2-decenoyl-[acyl-carrier protein] isomerase: D0851_08900; 3-hydroxyacyl-[acyl-carrier-protein] dehydratase: fabZ (D0851_19300).
Step 4: But-2-enoyl-[acyl-carrier protein] => Butyryl-[acp]. Butyryl-[acp] + NAD+ <=> But-2-enoyl-[acyl-carrier protein] + NADH + H+ (R04429, EC 1.3.1.9). Catalysed by enoyl-[acyl-carrier protein] reductase I: D0851_02560. Alternatively: Butyryl-[acp] + NADP+ <=> But-2-enoyl-[acyl-carrier protein] + NADPH + H+ (R04430, EC 1.3.1.10). Catalysed by enoyl-[acyl-carrier protein] reductase I: D0851_02560.
Step 5: Butyryl-[acp] + Malonyl-[acyl-carrier protein] => 3-Oxohexanoyl-[acp]. Butyryl-[acp] + Malonyl-[acyl-carrier protein] <=> 3-Oxohexanoyl-[acp] + CO2 + Acyl-carrier protein (R04952, EC 2.3.1.179, 2.3.1.41). Catalysed by 3-oxoacyl-[acyl-carrier-protein] synthase I: D0851_08905, D0851_17225; 3-oxoacyl-[acyl-carrier-protein] synthase II: fabF.
Step 6: 3-Oxohexanoyl-[acp] => (3R)-3-Hydroxyhexanoyl-[acyl-carrier protein]. (3R)-3-Hydroxyhexanoyl-[acyl-carrier protein] + NADP+ <=> 3-Oxohexanoyl-[acp] + NADPH + H+ (R04953, EC 1.1.1.100). Catalysed by 3-oxoacyl-[acyl-carrier protein] reductase: fabG, D0851_05030, D0851_05125.
Step 7: (3R)-3-Hydroxyhexanoyl-[acyl-carrier protein] => trans-Hex-2-enoyl-[acp]. (3R)-3-Hydroxyhexanoyl-[acyl-carrier protein] <=> trans-Hex-2-enoyl-[acp] + H2O (R04954, EC 4.2.1.59). Catalysed by 3-hydroxyacyl-[acyl-carrier protein] dehydratase / trans-2-decenoyl-[acyl-carrier protein] isomerase: D0851_08900; 3-hydroxyacyl-[acyl-carrier-protein] dehydratase: fabZ.
Step 8: trans-Hex-2-enoyl-[acp] => Hexanoyl-[acp]. Hexanoyl-[acp] + NAD+ <=> trans-Hex-2-enoyl-[acp] + NADH + H+ (R04955, EC 1.3.1.9). Catalysed by enoyl-[acyl-carrier protein] reductase I: D0851_02560. Alternatively: Hexanoyl-[acp] + NADP+ <=> trans-Hex-2-enoyl-[acp] + NADPH + H+ (R04956, EC 1.3.1.10). Catalysed by enoyl-[acyl-carrier protein] reductase I: D0851_02560.
Step 9: Hexanoyl-[acp] + Malonyl-[acyl-carrier protein] => 3-Oxooctanoyl-[acp]. Hexanoyl-[acp] + Malonyl-[acyl-carrier protein] <=> 3-Oxooctanoyl-[acp] + CO2 + Acyl-carrier protein (R04957, EC 2.3.1.179, 2.3.1.41). Catalysed by 3-oxoacyl-[acyl-carrier-protein] synthase I: D0851_08905, D0851_17225; 3-oxoacyl-[acyl-carrier-protein] synthase II: fabF.
Step 10: 3-Oxooctanoyl-[acp] => (3R)-3-Hydroxyoctanoyl-[acyl-carrier protein]. (3R)-3-Hydroxyoctanoyl-[acyl-carrier protein] + NADP+ <=> 3-Oxooctanoyl-[acp] + NADPH + H+ (R04536, EC 1.1.1.100). Catalysed by 3-oxoacyl-[acyl-carrier protein] reductase: fabG, D0851_05030, D0851_05125.
Step 11: (3R)-3-Hydroxyoctanoyl-[acyl-carrier protein] => trans-Oct-2-enoyl-[acp]. (3R)-3-Hydroxyoctanoyl-[acyl-carrier protein] <=> trans-Oct-2-enoyl-[acp] + H2O (R04537, EC 4.2.1.59). Catalysed by 3-hydroxyacyl-[acyl-carrier protein] dehydratase / trans-2-decenoyl-[acyl-carrier protein] isomerase: D0851_08900; 3-hydroxyacyl-[acyl-carrier-protein] dehydratase: fabZ.
Step 12: trans-Oct-2-enoyl-[acp] => Octanoyl-[acp]. Octanoyl-[acp] + NAD+ <=> trans-Oct-2-enoyl-[acp] + NADH + H+ (R04958, EC 1.3.1.9). Catalysed by enoyl-[acyl-carrier protein] reductase I: D0851_02560. Alternatively: Octanoyl-[acp] + NADP+ <=> trans-Oct-2-enoyl-[acp] + NADPH + H+ (R04959, EC 1.3.1.10). Catalysed by enoyl-[acyl-carrier protein] reductase I: D0851_02560.
Step 13: Octanoyl-[acp] + Malonyl-[acyl-carrier protein] => 3-Oxodecanoyl-[acp]. Octanoyl-[acp] + Malonyl-[acyl-carrier protein] <=> 3-Oxodecanoyl-[acp] + CO2 + Acyl-carrier protein (R04960, EC 2.3.1.179, 2.3.1.41). Catalysed by 3-oxoacyl-[acyl-carrier-protein] synthase I: D0851_08905, D0851_17225; 3-oxoacyl-[acyl-carrier-protein] synthase II: fabF.
Step 14: 3-Oxodecanoyl-[acp] => (3R)-3-Hydroxydecanoyl-[acyl-carrier protein]. (3R)-3-Hydroxydecanoyl-[acyl-carrier protein] + NADP+ <=> 3-Oxodecanoyl-[acp] + NADPH (R04534, EC 1.1.1.100). Catalysed by 3-oxoacyl-[acyl-carrier protein] reductase: fabG, D0851_05030, D0851_05125.
Step 15: (3R)-3-Hydroxydecanoyl-[acyl-carrier protein] => trans-Dec-2-enoyl-[acp]. (3R)-3-Hydroxydecanoyl-[acyl-carrier protein] <=> trans-Dec-2-enoyl-[acp] + H2O (R04535, EC 4.2.1.59). Catalysed by 3-hydroxyacyl-[acyl-carrier protein] dehydratase / trans-2-decenoyl-[acyl-carrier protein] isomerase: D0851_08900; 3-hydroxyacyl-[acyl-carrier-protein] dehydratase: fabZ.
Step 16: trans-Dec-2-enoyl-[acp] => Decanoyl-[acp]. Decanoyl-[acp] + NAD+ <=> trans-Dec-2-enoyl-[acp] + NADH + H+ (R04961, EC 1.3.1.9). Catalysed by enoyl-[acyl-carrier protein] reductase I: D0851_02560. Alternatively: Decanoyl-[acp] + NADP+ <=> trans-Dec-2-enoyl-[acp] + NADPH + H+ (R04962, EC 1.3.1.10). Catalysed by enoyl-[acyl-carrier protein] reductase I: D0851_02560.
Step 17: Decanoyl-[acp] + Malonyl-[acyl-carrier protein] => 3-Oxododecanoyl-[acp]. Decanoyl-[acp] + Malonyl-[acyl-carrier protein] <=> 3-Oxododecanoyl-[acp] + CO2 + Acyl-carrier protein (R04963, EC 2.3.1.179, 2.3.1.41). Catalysed by 3-oxoacyl-[acyl-carrier-protein] synthase I: D0851_08905, D0851_17225; 3-oxoacyl-[acyl-carrier-protein] synthase II: fabF.
Step 18: 3-Oxododecanoyl-[acp] => (3R)-3-Hydroxydodecanoyl-[acyl-carrier protein]. (3R)-3-Hydroxydodecanoyl-[acyl-carrier protein] + NADP+ <=> 3-Oxododecanoyl-[acp] + NADPH + H+ (R04964, EC 1.1.1.100). Catalysed by 3-oxoacyl-[acyl-carrier protein] reductase: fabG, D0851_05030, D0851_05125.
Step 19: (3R)-3-Hydroxydodecanoyl-[acyl-carrier protein] => trans-Dodec-2-enoyl-[acp]. (3R)-3-Hydroxydodecanoyl-[acyl-carrier protein] <=> trans-Dodec-2-enoyl-[acp] + H2O (R04965, EC 4.2.1.59). Catalysed by 3-hydroxyacyl-[acyl-carrier protein] dehydratase / trans-2-decenoyl-[acyl-carrier protein] isomerase: D0851_08900; 3-hydroxyacyl-[acyl-carrier-protein] dehydratase: fabZ.
Step 20: trans-Dodec-2-enoyl-[acp] => Dodecanoyl-[acyl-carrier protein]. Dodecanoyl-[acyl-carrier protein] + NAD+ <=> trans-Dodec-2-enoyl-[acp] + NADH + H+ (R04724, EC 1.3.1.9). Catalysed by enoyl-[acyl-carrier protein] reductase I: D0851_02560. Alternatively: Dodecanoyl-[acyl-carrier protein] + NADP+ <=> trans-Dodec-2-enoyl-[acp] + NADPH + H+ (R04725, EC 1.3.1.10). Catalysed by enoyl-[acyl-carrier protein] reductase I: D0851_02560.
Step 21: Dodecanoyl-[acyl-carrier protein] + Malonyl-[acyl-carrier protein] => 3-Oxotetradecanoyl-[acp]. Dodecanoyl-[acyl-carrier protein] + Malonyl-[acyl-carrier protein] <=> 3-Oxotetradecanoyl-[acp] + CO2 + Acyl-carrier protein (R04726, EC 2.3.1.179, 2.3.1.41). Catalysed by 3-oxoacyl-[acyl-carrier-protein] synthase I: D0851_08905, D0851_17225; 3-oxoacyl-[acyl-carrier-protein] synthase II: fabF.
Step 22: 3-Oxotetradecanoyl-[acp] => (3R)-3-Hydroxytetradecanoyl-[acyl-carrier protein]. (3R)-3-Hydroxytetradecanoyl-[acyl-carrier protein] + NADP+ <=> 3-Oxotetradecanoyl-[acp] + NADPH + H+ (R04566, EC 1.1.1.100). Catalysed by 3-oxoacyl-[acyl-carrier protein] reductase: fabG, D0851_05030, D0851_05125.
Step 23: (3R)-3-Hydroxytetradecanoyl-[acyl-carrier protein] => trans-Tetradec-2-enoyl-[acp]. (3R)-3-Hydroxytetradecanoyl-[acyl-carrier protein] <=> trans-Tetradec-2-enoyl-[acp] + H2O (R04568, EC 4.2.1.59). Catalysed by 3-hydroxyacyl-[acyl-carrier protein] dehydratase / trans-2-decenoyl-[acyl-carrier protein] isomerase: D0851_08900; 3-hydroxyacyl-[acyl-carrier-protein] dehydratase: fabZ.
Step 24: trans-Tetradec-2-enoyl-[acp] => Tetradecanoyl-[acp]. Tetradecanoyl-[acp] + NAD+ <=> trans-Tetradec-2-enoyl-[acp] + NADH + H+ (R04966, EC 1.3.1.9). Catalysed by enoyl-[acyl-carrier protein] reductase I: D0851_02560. Alternatively: Tetradecanoyl-[acp] + NADP+ <=> trans-Tetradec-2-enoyl-[acp] + NADPH + H+ (R04967, EC 1.3.1.10). Catalysed by enoyl-[acyl-carrier protein] reductase I: D0851_02560.
Step 25: Tetradecanoyl-[acp] + Malonyl-[acyl-carrier protein] => 3-Oxohexadecanoyl-[acp]. Tetradecanoyl-[acp] + Malonyl-[acyl-carrier protein] <=> 3-Oxohexadecanoyl-[acp] + CO2 + Acyl-carrier protein (R04968, EC 2.3.1.179, 2.3.1.41). Catalysed by 3-oxoacyl-[acyl-carrier-protein] synthase I: D0851_08905, D0851_17225; 3-oxoacyl-[acyl-carrier-protein] synthase II: fabF.
Step 26: 3-Oxohexadecanoyl-[acp] => (3R)-3-Hydroxypalmitoyl-[acyl-carrier protein]. (3R)-3-Hydroxypalmitoyl-[acyl-carrier protein] + NADP+ <=> 3-Oxohexadecanoyl-[acp] + NADPH + H+ (R04543, EC 1.1.1.100). Catalysed by 3-oxoacyl-[acyl-carrier protein] reductase: fabG, D0851_05030, D0851_05125.
Step 27: (3R)-3-Hydroxypalmitoyl-[acyl-carrier protein] => trans-Hexadec-2-enoyl-[acp]. (3R)-3-Hydroxypalmitoyl-[acyl-carrier protein] <=> trans-Hexadec-2-enoyl-[acp] + H2O (R04544, EC 4.2.1.59). Catalysed by 3-hydroxyacyl-[acyl-carrier protein] dehydratase / trans-2-decenoyl-[acyl-carrier protein] isomerase: D0851_08900; 3-hydroxyacyl-[acyl-carrier-protein] dehydratase: fabZ.
Step 28: trans-Hexadec-2-enoyl-[acp] => Hexadecanoyl-[acp]. Hexadecanoyl-[acp] + NAD+ <=> trans-Hexadec-2-enoyl-[acp] + NADH + H+ (R04969, EC 1.3.1.9). Catalysed by enoyl-[acyl-carrier protein] reductase I: D0851_02560. Alternatively: Hexadecanoyl-[acp] + NADP+ <=> trans-Hexadec-2-enoyl-[acp] + NADPH + H+ (R04970, EC 1.3.1.10). Catalysed by enoyl-[acyl-carrier protein] reductase I: D0851_02560.

Reaction sequence 2:
Step 1: Palmitoyl-CoA => trans-Hexadec-2-enoyl-CoA. Palmitoyl-CoA + FAD <=> trans-Hexadec-2-enoyl-CoA + FADH2 (R01279, EC 1.3.8.7, 1.3.8.8, 1.3.99.-). Catalysed by acyl-CoA dehydrogenase: D0851_01270, D0851_10090, D0851_17865; long-chain-acyl-CoA dehydrogenase: D0851_17150, D0851_18505; acyl-CoA dehydrogenase: D0851_10870, D0851_13045.
Step 2: trans-Hexadec-2-enoyl-CoA <=> (S)-3-Hydroxyhexadecanoyl-CoA. (S)-3-Hydroxyhexadecanoyl-CoA <=> trans-Hexadec-2-enoyl-CoA + H2O (R04738, EC 4.2.1.17). Catalysed by 3-hydroxyacyl-CoA dehydrogenase / enoyl-CoA hydratase / 3-hydroxybutyryl-CoA epimerase: D0851_19560; 3-hydroxyacyl-CoA dehydrogenase / enoyl-CoA hydratase / 3-hydroxybutyryl-CoA epimerase / enoyl-CoA isomerase: fadB (D0851_00905).
Step 3: (S)-3-Hydroxyhexadecanoyl-CoA <=> 3-Oxopalmitoyl-CoA. (S)-3-Hydroxyhexadecanoyl-CoA + NAD+ <=> 3-Oxopalmitoyl-CoA + NADH + H+ (R04737, EC 1.1.1.35). Catalysed by 3-hydroxyacyl-CoA dehydrogenase / enoyl-CoA hydratase / 3-hydroxybutyryl-CoA epimerase: D0851_19560; 3-hydroxyacyl-CoA dehydrogenase / enoyl-CoA hydratase / 3-hydroxybutyryl-CoA epimerase / enoyl-CoA isomerase: fadB; 3-hydroxyacyl-CoA dehydrogenase: D0851_13710.
Step 4: 3-Oxopalmitoyl-CoA <=> Tetradecanoyl-CoA + Acetyl-CoA. Tetradecanoyl-CoA + Acetyl-CoA <=> CoA + 3-Oxopalmitoyl-CoA (R03991, EC 2.3.1.16). Catalysed by acetyl-CoA acyltransferase: fadA (D0851_00910).
Step 5: Tetradecanoyl-CoA => trans-Tetradec-2-enoyl-CoA. Tetradecanoyl-CoA + FAD <=> trans-Tetradec-2-enoyl-CoA + FADH2 (R03990, EC 1.3.8.7, 1.3.8.8, 1.3.99.-). Catalysed by acyl-CoA dehydrogenase: D0851_01270, D0851_10090, D0851_17865; long-chain-acyl-CoA dehydrogenase: D0851_17150, D0851_18505; acyl-CoA dehydrogenase: D0851_10870, D0851_13045.
Step 6: trans-Tetradec-2-enoyl-CoA <=> (S)-3-Hydroxytetradecanoyl-CoA. (S)-3-Hydroxytetradecanoyl-CoA <=> trans-Tetradec-2-enoyl-CoA + H2O (R04740, EC 4.2.1.17). Catalysed by 3-hydroxyacyl-CoA dehydrogenase / enoyl-CoA hydratase / 3-hydroxybutyryl-CoA epimerase: D0851_19560; 3-hydroxyacyl-CoA dehydrogenase / enoyl-CoA hydratase / 3-hydroxybutyryl-CoA epimerase / enoyl-CoA isomerase: fadB.
Step 7: (S)-3-Hydroxytetradecanoyl-CoA <=> 3-Oxotetradecanoyl-CoA. (S)-3-Hydroxytetradecanoyl-CoA + NAD+ <=> 3-Oxotetradecanoyl-CoA + NADH (R04739, EC 1.1.1.35). Catalysed by 3-hydroxyacyl-CoA dehydrogenase / enoyl-CoA hydratase / 3-hydroxybutyryl-CoA epimerase: D0851_19560; 3-hydroxyacyl-CoA dehydrogenase / enoyl-CoA hydratase / 3-hydroxybutyryl-CoA epimerase / enoyl-CoA isomerase: fadB; 3-hydroxyacyl-CoA dehydrogenase: D0851_13710.
Step 8: 3-Oxotetradecanoyl-CoA <=> Lauroyl-CoA + Acetyl-CoA. Lauroyl-CoA + Acetyl-CoA <=> CoA + 3-Oxotetradecanoyl-CoA (R03858, EC 2.3.1.16). Catalysed by acetyl-CoA acyltransferase: fadA.
Step 9: Lauroyl-CoA => 2-trans-Dodecenoyl-CoA. Lauroyl-CoA + FAD <=> 2-trans-Dodecenoyl-CoA + FADH2 (R03857, EC 1.3.8.7, 1.3.8.8, 1.3.99.-). Catalysed by acyl-CoA dehydrogenase: D0851_01270, D0851_10090, D0851_17865; long-chain-acyl-CoA dehydrogenase: D0851_17150, D0851_18505; acyl-CoA dehydrogenase: D0851_10870, D0851_13045.
Step 10: 2-trans-Dodecenoyl-CoA <=> (S)-3-Hydroxydodecanoyl-CoA. (S)-3-Hydroxydodecanoyl-CoA <=> 2-trans-Dodecenoyl-CoA + H2O (R04170, EC 4.2.1.17). Catalysed by 3-hydroxyacyl-CoA dehydrogenase / enoyl-CoA hydratase / 3-hydroxybutyryl-CoA epimerase: D0851_19560; 3-hydroxyacyl-CoA dehydrogenase / enoyl-CoA hydratase / 3-hydroxybutyryl-CoA epimerase / enoyl-CoA isomerase: fadB.
Step 11: (S)-3-Hydroxydodecanoyl-CoA <=> 3-Oxododecanoyl-CoA. (S)-3-Hydroxydodecanoyl-CoA + NAD+ <=> 3-Oxododecanoyl-CoA + NADH + H+ (R04741, EC 1.1.1.35). Catalysed by 3-hydroxyacyl-CoA dehydrogenase / enoyl-CoA hydratase / 3-hydroxybutyryl-CoA epimerase: D0851_19560; 3-hydroxyacyl-CoA dehydrogenase / enoyl-CoA hydratase / 3-hydroxybutyryl-CoA epimerase / enoyl-CoA isomerase: fadB; 3-hydroxyacyl-CoA dehydrogenase: D0851_13710.
Step 12: 3-Oxododecanoyl-CoA <=> Decanoyl-CoA + Acetyl-CoA. Decanoyl-CoA + Acetyl-CoA <=> CoA + 3-Oxododecanoyl-CoA (R04742, EC 2.3.1.16). Catalysed by acetyl-CoA acyltransferase: fadA.
Step 13: Decanoyl-CoA => trans-Dec-2-enoyl-CoA. Decanoyl-CoA + FAD <=> trans-Dec-2-enoyl-CoA + FADH2 (R04754, EC 1.3.8.7, 1.3.8.8, 1.3.99.-). Catalysed by acyl-CoA dehydrogenase: D0851_01270, D0851_10090, D0851_17865; long-chain-acyl-CoA dehydrogenase: D0851_17150, D0851_18505; acyl-CoA dehydrogenase: D0851_10870, D0851_13045.
Step 14: trans-Dec-2-enoyl-CoA <=> (S)-Hydroxydecanoyl-CoA. (S)-Hydroxydecanoyl-CoA <=> trans-Dec-2-enoyl-CoA + H2O (R04744, EC 4.2.1.17). Catalysed by 3-hydroxyacyl-CoA dehydrogenase / enoyl-CoA hydratase / 3-hydroxybutyryl-CoA epimerase: D0851_19560; 3-hydroxyacyl-CoA dehydrogenase / enoyl-CoA hydratase / 3-hydroxybutyryl-CoA epimerase / enoyl-CoA isomerase: fadB.
Step 15: (S)-Hydroxydecanoyl-CoA <=> 3-Oxodecanoyl-CoA. (S)-Hydroxydecanoyl-CoA + NAD+ <=> 3-Oxodecanoyl-CoA + NADH + H+ (R04743, EC 1.1.1.35). Catalysed by 3-hydroxyacyl-CoA dehydrogenase: D0851_13710.
Step 16: 3-Oxodecanoyl-CoA <=> Octanoyl-CoA + Acetyl-CoA. Octanoyl-CoA + Acetyl-CoA <=> CoA + 3-Oxodecanoyl-CoA (R03778, EC 2.3.1.16). Catalysed by acetyl-CoA acyltransferase: fadA.
Step 17: Octanoyl-CoA => trans-Oct-2-enoyl-CoA. Octanoyl-CoA + FAD <=> trans-Oct-2-enoyl-CoA + FADH2 (R03777, EC 1.3.8.7, 1.3.8.8, 1.3.99.-). Catalysed by acyl-CoA dehydrogenase: D0851_01270, D0851_10090, D0851_17865; long-chain-acyl-CoA dehydrogenase: D0851_17150, D0851_18505; acyl-CoA dehydrogenase: D0851_10870, D0851_13045.
Step 18: trans-Oct-2-enoyl-CoA <=> (S)-3-Hydroxyoctanoyl-CoA. (S)-3-Hydroxyoctanoyl-CoA <=> trans-Oct-2-enoyl-CoA + H2O (R04746, EC 4.2.1.17). Catalysed by 3-hydroxyacyl-CoA dehydrogenase / enoyl-CoA hydratase / 3-hydroxybutyryl-CoA epimerase: D0851_19560; 3-hydroxyacyl-CoA dehydrogenase / enoyl-CoA hydratase / 3-hydroxybutyryl-CoA epimerase / enoyl-CoA isomerase: fadB.
Step 19: (S)-3-Hydroxyoctanoyl-CoA <=> 3-Oxooctanoyl-CoA. (S)-3-Hydroxyoctanoyl-CoA + NAD+ <=> 3-Oxooctanoyl-CoA + NADH + H+ (R04745, EC 1.1.1.35). Catalysed by 3-hydroxyacyl-CoA dehydrogenase / enoyl-CoA hydratase / 3-hydroxybutyryl-CoA epimerase: D0851_19560; 3-hydroxyacyl-CoA dehydrogenase / enoyl-CoA hydratase / 3-hydroxybutyryl-CoA epimerase / enoyl-CoA isomerase: fadB; 3-hydroxyacyl-CoA dehydrogenase: D0851_13710.
Step 20: 3-Oxooctanoyl-CoA <=> Hexanoyl-CoA + Acetyl-CoA. Hexanoyl-CoA + Acetyl-CoA <=> CoA + 3-Oxooctanoyl-CoA (R04747, EC 2.3.1.16). Catalysed by acetyl-CoA acyltransferase: fadA.
Step 21: Hexanoyl-CoA => trans-Hex-2-enoyl-CoA. Hexanoyl-CoA + FAD <=> trans-Hex-2-enoyl-CoA + FADH2 (R04751, EC 1.3.8.7, 1.3.8.8, 1.3.99.-). Catalysed by acyl-CoA dehydrogenase: D0851_01270, D0851_10090, D0851_17865; long-chain-acyl-CoA dehydrogenase: D0851_17150, D0851_18505; acyl-CoA dehydrogenase: D0851_10870, D0851_13045.
Step 22: trans-Hex-2-enoyl-CoA <=> (S)-Hydroxyhexanoyl-CoA. (S)-Hydroxyhexanoyl-CoA <=> trans-Hex-2-enoyl-CoA + H2O (R04749, EC 4.2.1.17). Catalysed by 3-hydroxyacyl-CoA dehydrogenase / enoyl-CoA hydratase / 3-hydroxybutyryl-CoA epimerase: D0851_19560; 3-hydroxyacyl-CoA dehydrogenase / enoyl-CoA hydratase / 3-hydroxybutyryl-CoA epimerase / enoyl-CoA isomerase: fadB.
Step 23: (S)-Hydroxyhexanoyl-CoA <=> 3-Oxohexanoyl-CoA. (S)-Hydroxyhexanoyl-CoA + NAD+ <=> 3-Oxohexanoyl-CoA + NADH + H+ (R04748, EC 1.1.1.35). Catalysed by 3-hydroxyacyl-CoA dehydrogenase / enoyl-CoA hydratase / 3-hydroxybutyryl-CoA epimerase: D0851_19560; 3-hydroxyacyl-CoA dehydrogenase / enoyl-CoA hydratase / 3-hydroxybutyryl-CoA epimerase / enoyl-CoA isomerase: fadB; 3-hydroxyacyl-CoA dehydrogenase: D0851_13710.
Step 24: 3-Oxohexanoyl-CoA <=> Butanoyl-CoA + Acetyl-CoA. Acetyl-CoA + Butanoyl-CoA <=> CoA + 3-Oxohexanoyl-CoA (R01177, EC 2.3.1.16, 2.3.1.9). Catalysed by acetyl-CoA C-acetyltransferase: D0851_01605, D0851_05025, D0851_05705, D0851_08980, D0851_18510, D0851_19565; acetyl-CoA acyltransferase: fadA.
Step 25: Butanoyl-CoA <=> Crotonoyl-CoA. Butanoyl-CoA + FAD <=> FADH2 + Crotonoyl-CoA (R01175, EC 1.3.8.7, 1.3.99.-). Catalysed by acyl-CoA dehydrogenase: D0851_01270, D0851_10090, D0851_17865; acyl-CoA dehydrogenase: D0851_10870, D0851_13045.
Step 26: Crotonoyl-CoA <=> (S)-3-Hydroxybutanoyl-CoA. (S)-3-Hydroxybutanoyl-CoA <=> Crotonoyl-CoA + H2O (R03026, EC 4.2.1.17). Catalysed by 3-hydroxyacyl-CoA dehydrogenase / enoyl-CoA hydratase / 3-hydroxybutyryl-CoA epimerase: D0851_19560; 3-hydroxyacyl-CoA dehydrogenase / enoyl-CoA hydratase / 3-hydroxybutyryl-CoA epimerase / enoyl-CoA isomerase: fadB.
Step 27: (S)-3-Hydroxybutanoyl-CoA <=> Acetoacetyl-CoA. (S)-3-Hydroxybutanoyl-CoA + NAD+ <=> Acetoacetyl-CoA + NADH + H+ (R01975, EC 1.1.1.35). Catalysed by 3-hydroxyacyl-CoA dehydrogenase / enoyl-CoA hydratase / 3-hydroxybutyryl-CoA epimerase: D0851_19560; 3-hydroxyacyl-CoA dehydrogenase / enoyl-CoA hydratase / 3-hydroxybutyryl-CoA epimerase / enoyl-CoA isomerase: fadB; 3-hydroxyacyl-CoA dehydrogenase: D0851_13710.
Step 28: Acetoacetyl-CoA <=> Acetyl-CoA. 2 Acetyl-CoA <=> CoA + Acetoacetyl-CoA (R00238, EC 2.3.1.16, 2.3.1.9). Catalysed by acetyl-CoA C-acetyltransferase: D0851_01605, D0851_05025, D0851_05705, D0851_08980, D0851_18510, D0851_19565; acetyl-CoA acyltransferase: fadA.

Reaction sequence 3 (genes listed for only part of it):
Step 1: Acetyl-CoA => Malonyl-CoA. ATP + Acetyl-CoA + HCO3- <=> ADP + Orthophosphate + Malonyl-CoA (R00742, EC 6.4.1.2). Catalysed by acetyl-CoA carboxylase, biotin carboxylase subunit: accC (D0851_10130); acetyl-CoA carboxylase carboxyl transferase subunit alpha: accA (D0851_19785); acetyl-CoA carboxylase carboxyl transferase subunit beta: D0851_02630; acetyl-CoA carboxylase biotin carboxyl carrier protein: D0851_10125.
Step 2: Malonyl-CoA => Malonyl-[acyl-carrier protein]. Malonyl-CoA + Acyl-carrier protein <=> CoA + Malonyl-[acyl-carrier protein] (R01626, EC 2.3.1.39). Catalysed by [acyl-carrier-protein] S-malonyltransferase: fabD (D0851_04300).
Step 3: From the substrate of step 1: Acetyl-CoA => Acetyl-[acyl-carrier protein]. Reaction R01624. No gene is listed for this step.
Step 4: Acetyl-[acyl-carrier protein] + Malonyl-[acyl-carrier protein] => Acetoacetyl-[acp]. Reaction R04355 (D0851_08905, D0851_17225, fabF), as in step 1 of reaction sequence 1.
Alternative to steps 3-4: Acetyl-CoA + Malonyl-[acyl-carrier protein] => Acetoacetyl-[acp]. Acetyl-CoA + Malonyl-[acyl-carrier protein] <=> Acetoacetyl-[acp] + CoA + CO2 (R10707, EC 2.3.1.180). Catalysed by 3-oxoacyl-[acyl-carrier-protein] synthase III: D0851_01465, D0851_07415.

Further reactions:
Hexadecanoic acid => Palmitoyl-CoA. ATP + Hexadecanoic acid + CoA <=> AMP + Palmitoyl-CoA + Diphosphate (R01280, EC 6.2.1.3). Catalysed by long-chain-fatty-acid---CoA ligase: D0851_00610, D0851_02815, D0851_06575, D0851_14310.
Hexadecanoyl-[acp] => 3-Oxostearoyl-[acp]. Hexadecanoyl-[acp] + Malonyl-[acyl-carrier protein] <=> 3-Oxostearoyl-[acp] + Acyl-carrier protein + CO2 (R07762, EC 2.3.1.179, 2.3.1.41). Catalysed by 3-oxoacyl-[acyl-carrier-protein] synthase I: D0851_08905, D0851_17225; 3-oxoacyl-[acyl-carrier-protein] synthase II: fabF.
3-Oxostearoyl-[acp] => (3R)-3-Hydroxyoctadecanoyl-[acyl-carrier protein]. 3-Oxostearoyl-[acp] + NADPH + H+ <=> (3R)-3-Hydroxyoctadecanoyl-[acyl-carrier protein] + NADP+ (R07763, EC 1.1.1.100). Catalysed by 3-oxoacyl-[acyl-carrier protein] reductase: fabG, D0851_05030, D0851_05125.
(3R)-3-Hydroxyoctadecanoyl-[acyl-carrier protein] => (2E)-Octadecenoyl-[acp]. (3R)-3-Hydroxyoctadecanoyl-[acyl-carrier protein] <=> (2E)-Octadecenoyl-[acp] + H2O (R07764, EC 2.3.1.-, 4.2.1.-). Catalysed by 3-hydroxyacyl-[acyl-carrier-protein] dehydratase: fabZ.
(2E)-Octadecenoyl-[acp] => Octadecanoyl-[acyl-carrier protein]. (2E)-Octadecenoyl-[acp] + NADH + H+ <=> Octadecanoyl-[acyl-carrier protein] + NAD+ (R07765, EC 1.3.1.9). Catalysed by enoyl-[acyl-carrier protein] reductase I: D0851_02560.
Links Stearoyl-CoA and Oleoyl-CoA. Stearoyl-CoA + 2 Ferrocytochrome b5 + Oxygen + 2 H+ <=> Oleoyl-CoA + 2 Ferricytochrome b5 + 2 H2O (R02222, EC 1.14.19.1). Catalysed by stearoyl-CoA desaturase (Delta-9 desaturase): D0851_02360, D0851_13330.
Links Stearoyl-CoA and Oleoyl-CoA. Stearoyl-CoA + NADPH + H+ + Oxygen <=> Oleoyl-CoA + NADP+ + 2 H2O (R12048, EC 1.14.19.-). Catalysed by NADPH-dependent stearoyl-CoA 9-desaturase: D0851_08050; stearoyl-CoA 9-desaturase NADPH oxidoreductase: D0851_08045.

Name of this pathway: Fatty acid metabolism - Marinobacter sp. Arc7-DN-1
KEGG pathway mara01212
Class: Pathway map

Modules complete in this genome:
beta-Oxidation, acyl-CoA synthesis (M00086)
Fatty acid biosynthesis, initiation (M00082)
Fatty acid biosynthesis, elongation (M00083)
beta-Oxidation (M00087)
